AGORA2 Lachnoclostridium nov ERR2230065: Purine catabolism
Organism: Lachnoclostridium nov ERR2230065
11 reactions and 14 genes.
Reactions are grouped by the subsystem they have in other AGORA2 strains.

reaction | equation | compartment | EC | gene rule | PMID
5aizc decarboxylase | 5-amino-1-(5-phospho-D-ribosyl)imidazole-4-carboxylate + H+ → 5-amino-1-(5-phospho-D-ribosyl)imidazole + CO2 | cytoplasm | 4.1.1.21 | (unknown gene and ERR2230065.contigs.RAST.CDS.242) or ERR2230065.contigs.RAST.CDS.242 | -
adenosine hydrolase | Adenosine + H2O → Adenine + D-ribose | cytoplasm | 3.2.2.8 | ERR2230065.contigs.RAST.CDS.1233 | -
Purine-Nucleoside Phosphorylase (Deoxyadenosine) | 2-deoxyadenosine + phosphate ⇌ 2-Deoxy-D-ribose 1-phosphate + Adenine | cytoplasm | 2.4.2.1 | ERR2230065.contigs.RAST.CDS.1090 | -
Purine-Nucleoside Phosphorylase (Deoxyguanosine) | Deoxyguanosine + phosphate ⇌ 2-Deoxy-D-ribose 1-phosphate + Guanine | cytoplasm | 2.4.2.1, 2.4.2.4 | ERR2230065.contigs.RAST.CDS.1090 | -
Purine-Nucleoside Phosphorylase (Deoxyinosine) | Deoxyinosine + phosphate ⇌ 2-Deoxy-D-ribose 1-phosphate + Hypoxanthine | cytoplasm | 2.4.2.1, 2.4.2.4 | ERR2230065.contigs.RAST.CDS.1090 | -
Purine-Nucleoside Phosphorylase (Inosine) | Inosine + phosphate ⇌ Hypoxanthine + alpha-D-Ribose 1-phosphate | cytoplasm | 2.4.2.1, 2.4.2.15 | ERR2230065.contigs.RAST.CDS.1090 | -
Purine-Nucleoside Phosphorylase (Guanosine) | Guanosine + phosphate ⇌ Guanine + alpha-D-Ribose 1-phosphate | cytoplasm | 2.4.2.1, 2.4.2.15 | ERR2230065.contigs.RAST.CDS.1090 | -
Guanine Deaminase | Guanine + H2O + H+ → Ammonium + Xanthine | cytoplasm | 3.5.4.3 | ERR2230065.contigs.RAST.CDS.2214 | -
xanthine phosphoribosyltransferase | 5-Phospho-alpha-D-ribose 1-diphosphate + Xanthine → Diphosphate + Xanthosine 5-phosphate | cytoplasm | 2.4.2.22, 2.4.2.8 | ERR2230065.contigs.RAST.CDS.1462 or ERR2230065.contigs.RAST.CDS.1215 | -
Xanthine:NAD+ Oxidoreductase | H2O + NAD+ + Xanthine → H+ + NADH + Urate | cytoplasm | 1.17.1.4 | ERR2230065.contigs.RAST.CDS.191 and ERR2230065.contigs.RAST.CDS.192 and (ERR2230065.contigs.RAST.CDS.1285 or ERR2230065.contigs.RAST.CDS.193) | -
5-Nucleotidase (IMP) | H2O + IMP → Inosine + phosphate | cytoplasm | 3.1.3.5, 3.1.3.99 | ERR2230065.contigs.RAST.CDS.2636 or ERR2230065.contigs.RAST.CDS.203 or ERR2230065.contigs.RAST.CDS.1917 or ERR2230065.contigs.RAST.CDS.88 | -

Genes: ERR2230065.contigs.RAST.CDS.242, ERR2230065.contigs.RAST.CDS.1233, ERR2230065.contigs.RAST.CDS.2214, ERR2230065.contigs.RAST.CDS.2636, ERR2230065.contigs.RAST.CDS.203, ERR2230065.contigs.RAST.CDS.1917, ERR2230065.contigs.RAST.CDS.88, ERR2230065.contigs.RAST.CDS.1090, ERR2230065.contigs.RAST.CDS.1462, ERR2230065.contigs.RAST.CDS.1215, ERR2230065.contigs.RAST.CDS.191, ERR2230065.contigs.RAST.CDS.192, ERR2230065.contigs.RAST.CDS.1285, ERR2230065.contigs.RAST.CDS.193